Pathway: Xylene degradation - Mycobacterium canettii CIPT 140070010
KEGG pathway mcx00622
Organism: Mycobacterium canettii CIPT 140070010 (Prokaryotes > Bacteria > Actinomycetota > Mycobacterium)
Projected from a reference pathway through KEGG orthologs, so not all of it need apply to this organism.
Class: Metabolism > Xenobiotics biodegradation and metabolism

[Reactions]
  2-Hydroxy-2,4-pentadienoate => 4-Hydroxy-2-oxopentanoate. 2-Hydroxy-2,4-pentadienoate + H2O <=> 4-Hydroxy-2-oxopentanoate (R02601, EC 4.2.1.80). Catalysed by 2-keto-4-pentenoate hydratase: mhpD (BN42_90031).
  4-Hydroxy-2-oxopentanoate => Pyruvate + Acetaldehyde. Acetaldehyde + Pyruvate <=> 4-Hydroxy-2-oxopentanoate (R00750, EC 4.1.3.39). Catalysed by 4-hydroxy 2-oxovalerate aldolase: BN42_50147, BN42_90029.
  Acetaldehyde <=> Acetyl-CoA. Acetaldehyde + CoA + NAD+ <=> Acetyl-CoA + NADH + H+ (R00228, EC 1.2.1.10). Catalysed by acetaldehyde dehydrogenase: BN42_90030.
